Pathway: 2-Oxocarboxylic acid metabolism - Burkholderia thailandensis 2002721643
KEGG pathway bthl01210
Organism: Burkholderia thailandensis 2002721643 (Prokaryotes > Bacteria > Betaproteobacteria > Burkholderia)
The steps and any description are KEGG's general ones. This genome's genes are matched to them by orthology.
Class: Pathway map

Valine/isoleucine biosynthesis, pyruvate => valine / 2-oxobutanoate => isoleucine (module M00019, complete in this genome):
(1) Pyruvate => (S)-2-Acetolactate. (S)-2-Acetolactate + CO2 <=> 2 Pyruvate (R00226, EC 2.2.1.6). Catalysed by acetolactate synthase I/II/III large subunit: ilvB (BG87_2847), BG87_4238, BG87_4729, BG87_5622, BG87_633; acetolactate synthase I/III small subunit: ilvN (BG87_2846).
(2) (S)-2-Acetolactate <=> 3-Hydroxy-3-methyl-2-oxobutanoic acid (R05071, EC 1.1.1.86). Catalysed by ketol-acid reductoisomerase: ilvC (BG87_2845), BG87_4831.
(3) 3-Hydroxy-3-methyl-2-oxobutanoic acid => (R)-2,3-Dihydroxy-3-methylbutanoate. (R)-2,3-Dihydroxy-3-methylbutanoate + NADP+ <=> 3-Hydroxy-3-methyl-2-oxobutanoic acid + NADPH + H+ (R04440, EC 1.1.1.86). Catalysed by ketol-acid reductoisomerase: ilvC, BG87_4831.
Alternative to steps 2-3: (S)-2-Acetolactate => (R)-2,3-Dihydroxy-3-methylbutanoate. (R)-2,3-Dihydroxy-3-methylbutanoate + NADP+ <=> (S)-2-Acetolactate + NADPH + H+ (R04439, EC 1.1.1.86). Catalysed by ketol-acid reductoisomerase: ilvC, BG87_4831.
(4) (R)-2,3-Dihydroxy-3-methylbutanoate => 3-Methyl-2-oxobutanoic acid. (R)-2,3-Dihydroxy-3-methylbutanoate <=> 3-Methyl-2-oxobutanoic acid + H2O (R04441, EC 4.2.1.9). Catalysed by dihydroxy-acid dehydratase: ilvD (BG87_3070).
(5) 3-Methyl-2-oxobutanoic acid <=> L-Valine. L-Valine + 2-Oxoglutarate <=> 3-Methyl-2-oxobutanoic acid + L-Glutamate (R01214, EC 2.6.1.42). Catalysed by branched-chain amino acid aminotransferase: ilvE (BG87_3236), ilvE (BG87_5694).
(6) New starting compound: 2-Oxobutanoate => (S)-2-Aceto-2-hydroxybutanoate. Pyruvate + 2-Oxobutanoate <=> (S)-2-Aceto-2-hydroxybutanoate + CO2 (R08648, EC 2.2.1.6). Catalysed by acetolactate synthase I/II/III large subunit: ilvB, BG87_4238, BG87_4729, BG87_5622, BG87_633; acetolactate synthase I/III small subunit: ilvN.
(7) (S)-2-Aceto-2-hydroxybutanoate <=> (R)-3-Hydroxy-3-methyl-2-oxopentanoate (R05069, EC 1.1.1.86). Catalysed by ketol-acid reductoisomerase: ilvC, BG87_4831.
(8) (R)-3-Hydroxy-3-methyl-2-oxopentanoate => (R)-2,3-Dihydroxy-3-methylpentanoate. (R)-2,3-Dihydroxy-3-methylpentanoate + NADP+ <=> (R)-3-Hydroxy-3-methyl-2-oxopentanoate + NADPH + H+ (R05068, EC 1.1.1.86). Catalysed by ketol-acid reductoisomerase: ilvC, BG87_4831.
(9) (R)-2,3-Dihydroxy-3-methylpentanoate => (S)-3-Methyl-2-oxopentanoic acid. (R)-2,3-Dihydroxy-3-methylpentanoate <=> (S)-3-Methyl-2-oxopentanoic acid + H2O (R05070, EC 4.2.1.9). Catalysed by dihydroxy-acid dehydratase: ilvD.
(10) (S)-3-Methyl-2-oxopentanoic acid <=> L-Isoleucine. L-Isoleucine + 2-Oxoglutarate <=> (S)-3-Methyl-2-oxopentanoic acid + L-Glutamate (R02199, EC 2.6.1.42). Catalysed by branched-chain amino acid aminotransferase: ilvE.

Citrate cycle, first carbon oxidation, oxaloacetate => 2-oxoglutarate (module M00010, complete in this genome):
(1) Oxaloacetate + Acetyl-CoA => Citrate. Citrate + CoA <=> Acetyl-CoA + H2O + Oxaloacetate (R00351, EC 2.3.3.1, 2.3.3.5). Catalysed by citrate synthase: BG87_3143, gltA (BG87_3412); 2-methylcitrate synthase: BG87_4931.
(2) Citrate => Isocitrate. Citrate <=> cis-Aconitate + H2O (R01325, EC 4.2.1.3). Catalysed by aconitate hydratase: acnA (BG87_3401). Then: Isocitrate <=> cis-Aconitate + H2O (R01900, EC 4.2.1.3). Catalysed by aconitate hydratase: acnA. Alternatively: Citrate <=> Isocitrate (R01324, EC 4.2.1.3). Catalysed by aconitate hydratase: acnA.
(3) Isocitrate => 2-Oxoglutarate. Isocitrate + NADP+ <=> Oxalosuccinate + NADPH + H+ (R01899, EC 1.1.1.42). Catalysed by isocitrate dehydrogenase: icd (BG87_3136). Then: Oxalosuccinate <=> 2-Oxoglutarate + CO2 (R00268, EC 1.1.1.42). Catalysed by isocitrate dehydrogenase: icd. Alternatively: Isocitrate + NADP+ <=> 2-Oxoglutarate + CO2 + NADPH + H+ (R00267, EC 1.1.1.42). Catalysed by isocitrate dehydrogenase: icd.

Ornithine biosynthesis, glutamate => ornithine (module M00028, complete in this genome):
(1) L-Glutamate => N-Acetyl-L-glutamate. Acetyl-CoA + L-Glutamate <=> CoA + N-Acetyl-L-glutamate (R00259, EC 2.3.1.1). Catalysed by glutamate N-acetyltransferase / amino-acid N-acetyltransferase: argJ (BG87_1022); amino-acid N-acetyltransferase: argA (BG87_1742).
(2) N-Acetyl-L-glutamate => N-Acetyl-L-glutamate 5-phosphate. ATP + N-Acetyl-L-glutamate <=> ADP + N-Acetyl-L-glutamate 5-phosphate (R02649, EC 2.7.2.8). Catalysed by acetylglutamate kinase: argB (BG87_378).
(3) N-Acetyl-L-glutamate 5-phosphate => N-Acetyl-L-glutamate 5-semialdehyde. N-Acetyl-L-glutamate 5-semialdehyde + Orthophosphate + NADP+ <=> N-Acetyl-L-glutamate 5-phosphate + NADPH + H+ (R03443, EC 1.2.1.38). Catalysed by N-acetyl-gamma-glutamyl-phosphate reductase: argC (BG87_771).
(4) N-Acetyl-L-glutamate 5-semialdehyde => N-Acetylornithine. N-Acetylornithine + 2-Oxoglutarate <=> N-Acetyl-L-glutamate 5-semialdehyde + L-Glutamate (R02283, EC 2.6.1.11). Catalysed by acetylornithine/N-succinyldiaminopimelate aminotransferase: BG87_3104.
(5) N-Acetylornithine => L-Ornithine. N-Acetylornithine + H2O <=> Acetate + L-Ornithine (R00669, EC 3.5.1.16). Catalysed by acetylornithine deacetylase: argE (BG87_1994). Alternatively: N-Acetylornithine + L-Glutamate <=> L-Ornithine + N-Acetyl-L-glutamate (R02282, EC 2.3.1.35). Catalysed by glutamate N-acetyltransferase / amino-acid N-acetyltransferase: argJ.

Leucine biosynthesis, 2-oxoisovalerate => 2-oxoisocaproate (module M00432, complete in this genome):
(1) 3-Methyl-2-oxobutanoic acid + Acetyl-CoA => alpha-Isopropylmalate. alpha-Isopropylmalate + CoA <=> Acetyl-CoA + 3-Methyl-2-oxobutanoic acid + H2O (R01213, EC 2.3.3.13). Catalysed by 2-isopropylmalate synthase: leuA (BG87_2842), leuA (BG87_83).
(2) alpha-Isopropylmalate => (2R,3S)-3-Isopropylmalate. alpha-Isopropylmalate <=> 2-Isopropylmaleate + H2O (R03968, EC 4.2.1.33). Catalysed by 3-isopropylmalate/(R)-2-methylmalate dehydratase large subunit: leuC (BG87_3418); 3-isopropylmalate/(R)-2-methylmalate dehydratase small subunit: leuD (BG87_3420). Then: (2R,3S)-3-Isopropylmalate <=> 2-Isopropylmaleate + H2O (R04001, EC 4.2.1.33). Catalysed by 3-isopropylmalate/(R)-2-methylmalate dehydratase large subunit: leuC; 3-isopropylmalate/(R)-2-methylmalate dehydratase small subunit: leuD.
(3) (2R,3S)-3-Isopropylmalate => 4-Methyl-2-oxopentanoate. (2R,3S)-3-Isopropylmalate + NAD+ <=> (2S)-2-Isopropyl-3-oxosuccinate + NADH + H+ (R04426, EC 1.1.1.85). Catalysed by 3-isopropylmalate dehydrogenase: leuB (BG87_3421). Then: 4-Methyl-2-oxopentanoate + CO2 <=> (2S)-2-Isopropyl-3-oxosuccinate (R01652). Non-enzymatic.

Isoleucine biosynthesis, pyruvate => 2-oxobutanoate (module M00535, partly present):
(1) Pyruvate => (R)-2-Methylmalate. Reaction R07399. No gene is listed for this step.
(2) (R)-2-Methylmalate => 2-Methylmaleate. (R)-2-Methylmalate <=> 2-Methylmaleate + H2O (R03896, EC 4.2.1.35). Catalysed by 3-isopropylmalate/(R)-2-methylmalate dehydratase large subunit: leuC; 3-isopropylmalate/(R)-2-methylmalate dehydratase small subunit: leuD.
(3) 2-Methylmaleate => D-erythro-3-Methylmalate. 2-Methylmaleate + H2O <=> D-erythro-3-Methylmalate (R03898, EC 4.2.1.35). Catalysed by 3-isopropylmalate/(R)-2-methylmalate dehydratase large subunit: leuC; 3-isopropylmalate/(R)-2-methylmalate dehydratase small subunit: leuD.
(4) D-erythro-3-Methylmalate => 2-Oxobutanoate. 2-Oxobutanoate + CO2 + NADH + H+ <=> D-erythro-3-Methylmalate + NAD+ (R00994, EC 1.1.1.85). Catalysed by 3-isopropylmalate dehydrogenase: leuB.

Further reactions:
L-Aspartate => 4-Phospho-L-aspartate. ATP + L-Aspartate <=> ADP + 4-Phospho-L-aspartate (R00480, EC 2.7.2.4). Catalysed by aspartate kinase: BG87_1854.
4-Phospho-L-aspartate => L-Aspartate 4-semialdehyde. L-Aspartate 4-semialdehyde + Orthophosphate + NADP+ <=> 4-Phospho-L-aspartate + NADPH + H+ (R02291, EC 1.2.1.11). Catalysed by aspartate-semialdehyde dehydrogenase: asd (BG87_3422).
2-Oxoglutarate <=> L-Glutamate. L-Alanine + 2-Oxoglutarate <=> Pyruvate + L-Glutamate (R00258, EC 2.6.1.2). Catalysed by alanine-synthesizing transaminase: BG87_2098.
2-Oxoglutarate => Succinyl-CoA. 2-Oxoglutarate + CoA + NAD+ <=> Succinyl-CoA + CO2 + NADH + H+ (R08549, EC 1.2.1.105). Catalysed by 2-oxoglutarate dehydrogenase E1 component: sucA (BG87_2451); dihydrolipoyl dehydrogenase: lpdA (BG87_1771), lpdA (BG87_2449), lpdA (BG87_5045); 2-oxoglutarate dehydrogenase E2 component (dihydrolipoamide succinyltransferase): sucB (BG87_2450).
2-Oxoadipate => Glutaryl-CoA. 2-Oxoadipate + CoA + NAD+ <=> Glutaryl-CoA + CO2 + NADH + H+ (R01933, EC 1.2.1.-). Catalysed by dihydrolipoyl dehydrogenase: lpdA; 2-oxoglutarate dehydrogenase E2 component (dihydrolipoamide succinyltransferase): sucB.
2-Oxoadipate <=> L-2-Aminoadipate. L-2-Aminoadipate + 2-Oxoglutarate <=> 2-Oxoadipate + L-Glutamate (R01939, EC 2.6.1.39). Catalysed by 2-aminoadipate transaminase: BG87_2944, BG87_3641.
Pyruvate => Acetyl-CoA. Pyruvate + CoA + NAD+ <=> Acetyl-CoA + CO2 + NADH + H+ (R00209, EC 1.2.1.104). Catalysed by pyruvate dehydrogenase E1 component subunit alpha: pdhA (BG87_3671); pyruvate dehydrogenase E1 component subunit beta: BG87_3672; pyruvate dehydrogenase E1 component: aceE (BG87_1769), aceE (BG87_3416); dihydrolipoyl dehydrogenase: lpdA; pyruvate dehydrogenase E2 component (dihydrolipoyllysine-residue acetyltransferase): aceF (BG87_1770), BG87_3673.
3-Methyl-2-oxobutanoic acid => 2-Methylpropanoyl-CoA. 3-Methyl-2-oxobutanoic acid + CoA + NAD+ <=> 2-Methylpropanoyl-CoA + CO2 + NADH + H+ (R01210, EC 1.2.1.25). Catalysed by 2-oxoisovalerate dehydrogenase E1 component subunit alpha: bkdA1 (BG87_5048), pdhA (BG87_5362); 2-oxoisovalerate dehydrogenase E1 component subunit beta: bkdA2 (BG87_5047), BG87_5363; dihydrolipoyl dehydrogenase: lpdA; 2-oxoisovalerate dehydrogenase E2 component (dihydrolipoyl transacylase): bkdB (BG87_5046), BG87_5365.
2-Oxobutanoate <=> (S)-2-Aminobutanoate. (S)-2-Aminobutanoate + 2-Oxoglutarate <=> 2-Oxobutanoate + L-Glutamate (R10991, EC 2.6.1.42). Catalysed by branched-chain amino acid aminotransferase: ilvE.
(S)-3-Methyl-2-oxopentanoic acid => (S)-2-Methylbutanoyl-CoA. (S)-3-Methyl-2-oxopentanoic acid + CoA + NAD+ <=> (S)-2-Methylbutanoyl-CoA + CO2 + NADH + H+ (R03171, EC 1.2.1.25). Catalysed by 2-oxoisovalerate dehydrogenase E1 component subunit alpha: bkdA1, pdhA; 2-oxoisovalerate dehydrogenase E1 component subunit beta: bkdA2, BG87_5363; dihydrolipoyl dehydrogenase: lpdA; 2-oxoisovalerate dehydrogenase E2 component (dihydrolipoyl transacylase): bkdB, BG87_5365.
alpha-Isopropylmalate => (2R,3S)-3-Isopropylmalate. (2R,3S)-3-Isopropylmalate <=> alpha-Isopropylmalate (R10170, EC 4.2.1.33). Catalysed by 3-isopropylmalate/(R)-2-methylmalate dehydratase large subunit: leuC; 3-isopropylmalate/(R)-2-methylmalate dehydratase small subunit: leuD.
(2R,3S)-3-Isopropylmalate => 4-Methyl-2-oxopentanoate. (2R,3S)-3-Isopropylmalate + NAD+ <=> 4-Methyl-2-oxopentanoate + CO2 + NADH + H+ (R10052, EC 1.1.1.85). Catalysed by 3-isopropylmalate dehydrogenase: leuB.
4-Methyl-2-oxopentanoate <=> L-Leucine. L-Leucine + 2-Oxoglutarate <=> 4-Methyl-2-oxopentanoate + L-Glutamate (R01090, EC 2.6.1.42). Catalysed by branched-chain amino acid aminotransferase: ilvE.
4-Methyl-2-oxopentanoate => 3-Methylbutanoyl-CoA. 4-Methyl-2-oxopentanoate + CoA + NAD+ <=> 3-Methylbutanoyl-CoA + CO2 + NADH + H+ (R01651, EC 1.2.1.25). Catalysed by 2-oxoisovalerate dehydrogenase E1 component subunit alpha: bkdA1, pdhA; 2-oxoisovalerate dehydrogenase E1 component subunit beta: bkdA2, BG87_5363; dihydrolipoyl dehydrogenase: lpdA; 2-oxoisovalerate dehydrogenase E2 component (dihydrolipoyl transacylase): bkdB, BG87_5365.
L-Alanine <=> Pyruvate. L-Alanine + Glyoxylate <=> Pyruvate + Glycine (R00369, EC 2.6.1.-). Catalysed by 2-aminoadipate transaminase: BG87_2944, BG87_3641.
2-(2'-Methylthio)ethylmalic acid <=> 3-(2'-Methylthio)ethylmalic acid (R08620, EC 4.2.1.170). Catalysed by 3-isopropylmalate/(R)-2-methylmalate dehydratase large subunit: leuC.
Links 2-Oxo-5-methylthiopentanoic acid and Homomethionine. 2-Oxo-5-methylthiopentanoic acid + L-Amino acid <=> Homomethionine + 2-Oxo acid (R08622, EC 2.6.1.-). Catalysed by branched-chain amino acid aminotransferase: ilvE.
2-(3'-Methylthio)propylmalic acid <=> 3-(3'-Methylthio)propylmalic acid (R08624, EC 4.2.1.170). Catalysed by 3-isopropylmalate/(R)-2-methylmalate dehydratase large subunit: leuC.
Links 2-Oxo-6-methylthiohexanoic acid and Dihomomethionine. 2-Oxo-6-methylthiohexanoic acid + L-Amino acid <=> Dihomomethionine + 2-Oxo acid (R08626, EC 2.6.1.-). Catalysed by branched-chain amino acid aminotransferase: ilvE.
2-(4'-Methylthio)butylmalic acid <=> 3-(4'-Methylthio)butylmalic acid (R08628, EC 4.2.1.170). Catalysed by 3-isopropylmalate/(R)-2-methylmalate dehydratase large subunit: leuC.
2-(5'-Methylthio)pentylmalic acid <=> 3-(5'-Methylthio)pentylmalic acid (R08634, EC 4.2.1.170). Catalysed by 3-isopropylmalate/(R)-2-methylmalate dehydratase large subunit: leuC.
2-(6'-Methylthio)hexylmalic acid <=> 3-(6'-Methylthio)hexylmalic acid (R08641, EC 4.2.1.170). Catalysed by 3-isopropylmalate/(R)-2-methylmalate dehydratase large subunit: leuC.
2-(7'-Methylthio)heptylmalic acid <=> 3-(7'-Methylthio)heptylmalic acid (R08645, EC 4.2.1.170). Catalysed by 3-isopropylmalate/(R)-2-methylmalate dehydratase large subunit: leuC.

Modules complete in this genome:
Valine/isoleucine biosynthesis, pyruvate => valine / 2-oxobutanoate => isoleucine (M00019)
Ornithine biosynthesis, glutamate => ornithine (M00028)
Citrate cycle, first carbon oxidation, oxaloacetate => 2-oxoglutarate (M00010)
Citrate cycle, second carbon oxidation, 2-oxoglutarate => oxaloacetate (M00011)
Leucine biosynthesis, 2-oxoisovalerate => 2-oxoisocaproate (M00432)
Pyruvate oxidation, pyruvate => acetyl-CoA (M00307)
